Cardiolipin Biosynthesis CL(8:0/16:0/i-17:0/24:0) (SMP0314282)

Organism: Mus musculus
Category: Metabolite Pathway / Metabolic

Summary:
Cardiolipin (CL) is an important component of the inner mitochondrial membrane where it constitutes about 20% of the total lipid composition. It is essential for the optimal function of numerous enzymes that are involved in mitochondrial energy metabolism (Wikipedia). Cardiolipin biosynthesis occurs mainly in the mitochondria, but there also exists an alternative synthesis route for CDP-diacylglycerol that takes place in the endoplasmic reticulum. This second route may supplement this pathway. All membrane-localized enzymes are coloured dark green in the image. First, dihydroxyacetone phosphate (or glycerone phosphate) from glycolysis is used by the cytosolic enzyme glycerol-3-phosphate dehydrogenase [NAD(+)] to synthesize sn-glycerol 3-phosphate. Second, the mitochondrial outer membrane enzyme glycerol-3-phosphate acyltransferase esterifies an acyl-group to the sn-1 position of sn-glycerol 3-phosphate to form 1-acyl-sn-glycerol 3-phosphate (lysophosphatidic acid or LPA). Third, the enzyme 1-acyl-sn-glycerol-3-phosphate acyltransferase converts LPA into phosphatidic acid (PA or 1,2-diacyl-sn-glycerol 3-phosphate) by esterifying an acyl-group to the sn-2 position of the glycerol backbone. PA is then transferred to the inner mitochondrial membrane to continue cardiolipin synthesis. Fourth, magnesium-dependent phosphatidate cytidylyltransferase catalyzes the conversion of PA into CDP-diacylglycerol. Fifth, CDP-diacylglycerol--glycerol-3-phosphate 3-phosphatidyltransferase synthesizes phosphatidylglycerophosphate (PGP). Sixth, phosphatidylglycerophosphatase and protein-tyrosine phosphatase dephosphorylates PGP to form phosphatidylglycerol (PG). Last, cardiolipin synthase catalyzes the synthesis of cardiolipin by transferring a phosphatidyl group from a second CDP-diacylglycerol to PG. It requires a divalent metal cation cofactor.

Proteins:
Glycerol-3-phosphate dehydrogenase [NAD(+)], cytoplasmic (Gpd1, P13707); Glycerol-3-phosphate dehydrogenase [NAD(+)], cytoplasmic (Gpd1, Q5DTS5); 1-Acyl-sn-glycerol-3-phosphate acyltransferase epsilon (Agpat5, Q9D1E8); 1-acyl-sn-glycerol-3-phosphate acyltransferase epsilon (Agpat5, Q8CGN6); Phosphatidate cytidylyltransferase 2 (Cds2, Q99L43); Phosphatidate cytidylyltransferase 2 (Cds2, Q6NSU1); CDP-diacylglycerol--glycerol-3-phosphate 3-phosphatidyltransferase, mitochondrial (Pgs1, Q8BHF7); CDP-diacylglycerol--glycerol-3-phosphate 3-phosphatidyltransferase, mitochondrial (Pgs1, Q8R4R7); Phosphatidylglycerophosphatase and protein-tyrosine phosphatase 1 (Ptpmt1, Q66GT5); Phosphatidylglycerophosphatase and protein-tyrosine phosphatase 1 (Ptpmt1, Q9D622); Glycerol-3-phosphate acyltransferase; Cardiolipin synthase

Genes in the diagram:
Gpam, Crls1

Metabolites:
Coenzyme A; Cytidine monophosphate; Cytidine triphosphate; Dihydroxyacetone phosphate; Glycerol 3-phosphate; Hydrogen Ion; LysoPA(8:0/0:0); NAD; NADH; Octanoyl-CoA; PA(8:0/16:0); PG(16:0/16:0); Phosphate; Pyrophosphate; Water

Reactions among these elements:
1. Dihydroxyacetone phosphate + NADH => Glycerol 3-phosphate + NAD; catalyst: Glycerol-3-phosphate dehydrogenase [NAD(+)], cytoplasmic (Gpd1)
2. Octanoyl-CoA + Glycerol 3-phosphate => Coenzyme A + LysoPA(8:0/0:0); catalyst: Glycerol-3-phosphate acyltransferase (Gpam)

References:
PMID 3027100, PMID 3755721, PMID 3015943, PMID 1721057, PMID 16682971, PMID 16141072